One subsystem of Generated by homology with MetaCyc database (JunGeng/Microbiota-D3), a genome-scale metabolic model of Roseburia inulinivorans DSM 16841: 7 reactions and 7 genes.

- L-glutamate ⇌ D-glutamate in the system. glutamate racemase (EC 5.1.1.3), encoded by murI. Rhea 12816; KEGG R00260.
- ATP + UDP-N-acetyl-alpha-D-muramoyl-L-alanine + D-glutamate → ADP + H+ + phosphate + UDP-N-acetyl-alpha-D-muramoyl-L-alanyl-D-glutamate in the system. UDP-N-acetylmuramoylalanine--D-glutamate ligase;UDP-N-acetylmuramoyl-L-alaninemdashD-glutamate ligase (EC 6.3.2.9), encoded by murD. Rhea 16430; KEGG R02783.
- ATP + 2 D-alanine → ADP + D-alanyl-D-alanine + H+ + phosphate in the system. D-alanine-D-alanine ligase;D-alaninemdashD-alanine ligase;D-alanine--D-alanine ligase;D-alanine:D-alanine ligase (EC 6.3.2.4), encoded by LK408_RS04195. Rhea 11224; KEGG R01150.
- ATP + UDP-N-acetyl-alpha-D-muramoyl-L-alanyl-gamma-D-glutamyl-L-lysine + D-alanyl-D-alanine → ADP + UDP-N-acetyl-alpha-D-muramoyl-L-alanyl-gamma-D-glutamyl-L-lysyl-D-alanyl-D-alanine + H+ + phosphate in the system. UDP-N-acetylmuramoyl-tripeptide--D-alanyl-D-alanine ligase (EC 6.3.2.10), encoded by LK408_RS04190. Rhea 16086; KEGG R04573.
- phosphoenolpyruvate + UDP-N-acetyl-alpha-D-glucosamine → phosphate + UDP-N-acetyl-alpha-D-glucosamine-enolpyruvate in the system. UDP-N-acetylglucosamine 1-carboxyvinyltransferase;UDP-N-acetylglucosamine enolpyruvyl transferase (EC 2.5.1.7), encoded by LK408_RS09835. Rhea 18682; KEGG R00660.
- NADPH + H+ + UDP-N-acetyl-alpha-D-glucosamine-enolpyruvate → NADP+ + UDP-N-acetyl-alpha-D-muramate in the system. UDP-N-acetylenolpyruvylglucosamine reductase;UDP-N-acetylenolpyruvoylglucosamine reductase (EC 1.3.1.98), encoded by murB. Rhea 12250; KEGG R03192.
- ATP + L-alanine + UDP-N-acetyl-alpha-D-muramate → ADP + UDP-N-acetyl-alpha-D-muramoyl-L-alanine + H+ + phosphate in the system. UDP-N-acetylmuramatemdashL-alanine ligase;UDP-N-acetylmuramate--L-alanine ligase;UDP-N-acetylmuramoyl--L-alanine ligase (EC 6.3.2.8), encoded by murC. Rhea 23373; KEGG R03193.

Genes: murI, LK408_RS04195, LK408_RS04190, murB, LK408_RS09835, murD, murC

Subsystem: UDP-N-acetylmuramoyl-pentapeptide biosynthesis II (lysine-containing)